# DNA replication - Methanosarcina barkeri Wiesmoor
KEGG pathway mbw03030
Organism: Methanosarcina barkeri Wiesmoor (Prokaryotes > Archaea > Methanobacteriota > Methanosarcina)
Projected from a reference pathway through KEGG orthologs, so not all of it need apply to this organism.
Class: Genetic Information Processing > Replication and repair

[Genes]
- MSBRW_0039: DNA primase [K02316; EC 2.7.7.101]
- MSBRW_1972: Ribonuclease HII [K03470; EC 3.1.26.4]
- MSBRW_2960: Archaeal DNA polymerase I [K02319; EC 2.7.7.7]
- MSBRW_3714: Archaeal DNA polymerase II small subunit [K02323; EC 2.7.7.7]
- MSBRW_0099: Archaeal DNA polymerase II large subunit [K02322; EC 2.7.7.7]
- MSBRW_3137: DNA replication helicase protein MCM [K10726; EC 5.6.2.3]
- MSBRW_3159: DNA primase small subunit [K02683; EC 2.7.7.102]
- MSBRW_0118: DNA primase large subunit [K18882]
- MSBRW_0035: Replication factor
- MSBRW_0119: DNA polymerase sliding clamp protein PCNA [K04802]
- MSBRW_0152: Replication factor
